One subsystem of BY (cumbof/muODE), a genome-scale metabolic model of an organism or community that the file does not name: 8 reactions and 3 genes.

- H2O + 2 H+ + 3-Ureidopropanoate → CO2 + NH3 + beta-Alanine in the cytosol. N-Carbamoyl-beta-alanine amidohydrolase (EC 3.5.1.6), encoded by CM170637_1_3636 or CM170637_1_4416. KEGG R00905; MetaNetX MNXR96347.
- NADP + Hydrouracil ⇌ H+ + NADPH + Uracil in the cytosol. 5,6-Dihydrouracil:NADP+ oxidoreductase (EC 1.3.1.2), encoded by CM170637_1_3541. KEGG R00978; MetaNetX MNXR97814.
- NADP + Dihydrothymine ⇌ H+ + NADPH + Thymine in the cytosol. 5,6-Dihydrothymine:NADP+ oxidoreductase (EC 1.3.1.2), encoded by CM170637_1_3541. MetaNetX MNXR97815.
- H2O + 2 H+ + 3-Ureidoisobutyrate → CO2 + NH3 + 3-Aminoisobutanoate in the cytosol. 3-Ureidoisobutyrate amidohydrolase (EC 3.5.1.6), encoded by CM170637_1_3636 or CM170637_1_4416.
- H+ + NADPH + 5-FU ⇌ NADP + 5-Fluorodihydrouracil in the cytosol. 5,6-dihydro-5-fluorouracil:NADP+ 5-oxidoreductase (EC 1.3.1.2), encoded by CM170637_1_3541. KEGG R08226; MetaNetX MNXR95070.
- H2O + 2 H+ + 2-Fluoro-3-ureidopropionic acid → CO2 + NH3 + alpha-Fluoro-beta-alanine in the cytosol. alpha-fluoro-beta-ureidopropionic acid amidohydrolase (EC 3.5.1.6), encoded by CM170637_1_3636 or CM170637_1_4416. KEGG R08228; MetaNetX MNXR95504.
- H2O + 2 H+ + 3-Ureidoisobutyrate → CO2 + NH3 + D-3-Amino-isobutanoate in the cytosol. 3-Ureidoisobutyrate amidohydrolase (EC 3.5.1.6), encoded by CM170637_1_3636 or CM170637_1_4416.
- H2O + 2 H+ + 3-Ureidoisobutyrate → CO2 + NH3 + L-3-Amino-isobutyrate in the cytosol. 3-Ureidoisobutyrate amidohydrolase (EC 3.5.1.6), encoded by CM170637_1_3636 or CM170637_1_4416.

Genes: CM170637_1_3636, CM170637_1_4416, CM170637_1_3541

Subsystem: uracil degradation I (reductive)